beta-(1,4)-mannan degradation in an organism or community that the file does not name
Subsystem of C_comes_ATCC27758 (cumbof/muODE), a genome-scale metabolic model of an organism or community that the file does not name. It holds 6 reactions and 3 genes.

1. D-mannose-6-phosphate aldose-ketose-isomerase, EC 5.3.1.8
   D-mannose-6-phosphate <=> D-fructose-6-phosphate  (cytosol)
   Genes: NZ_DS499516_1_217

2. Cellobiose 2-epimerase, EC 5.1.3.11
   CELB <=> D-Glucosyl-D-mannose  (cytosol)
   Genes: NZ_DS499537_1_31

3. Cellobiose 2-epimerase, EC 5.1.3.11
   alpha-Cellobiose <=> D-Glucosyl-D-mannose  (cytosol)
   Genes: NZ_DS499537_1_31

4. Cellobiose 2-epimerase, EC 5.1.3.11
   beta-Cellobiose <=> D-Glucosyl-D-mannose  (cytosol)
   Genes: NZ_DS499537_1_31

5. D-Mannose 6-phosphate 1,6-phosphomutase, EC 5.4.2.8
   D-mannose-6-phosphate <=> D-Mannose1-phosphate  (cytosol)
   Genes: NZ_DS499514_1_26

6. D-mannose-6-phosphate aldose-ketose-isomerase, EC 5.3.1.8
   D-mannose-6-phosphate <=> 6-O-phosphonato-beta-D-fructofuranose  (cytosol)
   Genes: NZ_DS499516_1_217

Genes: NZ_DS499516_1_217, NZ_DS499537_1_31, NZ_DS499514_1_26